One subsystem of iANEO_SB607 (Midnighter/FROG), a genome-scale metabolic model of an organism or community that the file does not name: 4 reactions and 5 genes.
The model file names no subsystems; reactions are grouped by the subsystem or pathway that their identifiers have in BiGG, VMH, KEGG or MetaCyc, so a group may be only a fragment of its pathway.

reaction | equation | compartment | EC | gene rule | PMID
3-phospho-D-glyceroyl-phosphate:alpha-D-glucose-1-phosphate 6-phosphotransferase | Glucose-1-phosphate + 1,3-Bisphospho-D-glycerate ⇌ 3-Phosphoglycerate + alpha-D-glucose-1,6-biphosphate + H+ | cytosol | 2.7.1.106 | CLNEO_18950 | -
ATP:alpha-D-glucose-1-phosphate adenylyltransferase | ATP + Glucose-1-phosphate + H+ ⇌ PPi + ADPglucose | cytosol | 2.7.7.27 | CLNEO_27970 and CLNEO_27980 | -
Amylomaltase (maltotriose) | Maltose + Amylotriose ⇌ D-Glucose + Maltotetraose | cytosol | 2.4.1.8, 3.2.1.20, 4.2.1.131, 2.4.1.25 | CLNEO_00510 or CLNEO_05810 | -
alpha,alpha-Trehalose-6-phosphate phosphoglucohydrolase | D-Glucose + D-glucose-6-phosphate → H2O + Trehalose 6-phosphate | cytosol | 3.2.1.93, 3.2.1.122 | - | -

Subsystem: Starch and sucrose metabolism